Selenium Metabolism (SMP0652392)

Organism: Pseudomonas aeruginosa
Category: Metabolite Pathway / Metabolic
Propagated by homology from SMP0001908

Description:
The selenium metabolism begins with the introduction of selenate and selenite to the cytosol through a sulphate permease system. Once in the cell, selenate can be reduced to selenite through nitrate reductases A and Z. Selenite then interacts with glutathione and 2 hydrogen ions resulting in the release of 2 water molecules, a hydroxide molecule, a glutathione disulfide and a selenodiglutathione. The latter compound then reacts with NADPH+H resulting in the release of a NADP, a glutathione and a glutathioselenol. Glutathiolselenol can then be oxidize resulting in a a glutathiolselenol ion which can then interact with a water molecule resulting in a release of glutathion and selenium Glutathiolselenol can also react with NADPH and hydrogen ion resulting in a release of glutathione, NADP, a hydroxide molecule and a hydrogen selenide. This compound can react in a reversible reaction by being oxidized resulting in a hydrogen selenide ion . This compound can then be phosphorylated by interacting with an ATP and releasing a AMP, a phosphate and a selenophosphate.